Transport [erm, gm] in Saccharomyces cerevisiae S288C
Subsystem of The Consensus Genome-Scale Metabolic Model of Yeast (hongzhonglu/digital_cell_course), a genome-scale metabolic model of Saccharomyces cerevisiae S288C. It holds 24 reactions.

1. diglyceride (1-16:0, 2-16:1) transport, ER membrane-Golgi membrane (r_3789)
   diglyceride (1-16:0, 2-16:1) [endoplasmic reticulum membrane] <=> diglyceride (1-16:0, 2-16:1) [Golgi membrane]

2. diglyceride (1-16:1, 2-16:1) transport, ER membrane-Golgi membrane (r_3790)
   diglyceride (1-16:1, 2-16:1) [endoplasmic reticulum membrane] <=> diglyceride (1-16:1, 2-16:1) [Golgi membrane]

3. diglyceride (1-18:0, 2-16:1) transport, ER membrane-Golgi membrane (r_3791)
   diglyceride (1-18:0, 2-16:1) [endoplasmic reticulum membrane] <=> diglyceride (1-18:0, 2-16:1) [Golgi membrane]

4. diglyceride (1-18:1, 2-16:1) transport, ER membrane-Golgi membrane (r_3792)
   diglyceride (1-18:1, 2-16:1) [endoplasmic reticulum membrane] <=> diglyceride (1-18:1, 2-16:1) [Golgi membrane]

5. diglyceride (1-16:0, 2-18:1) transport, ER membrane-Golgi membrane (r_3793)
   diglyceride (1-16:0, 2-18:1) [endoplasmic reticulum membrane] <=> diglyceride (1-16:0, 2-18:1) [Golgi membrane]

6. diglyceride (1-16:1, 2-18:1) transport, ER membrane-Golgi membrane (r_3794)
   diglyceride (1-16:1, 2-18:1) [endoplasmic reticulum membrane] <=> diglyceride (1-16:1, 2-18:1) [Golgi membrane]

7. diglyceride (1-18:0, 2-18:1) transport, ER membrane-Golgi membrane (r_3795)
   diglyceride (1-18:0, 2-18:1) [endoplasmic reticulum membrane] <=> diglyceride (1-18:0, 2-18:1) [Golgi membrane]

8. diglyceride (1-18:1, 2-18:1) transport, ER membrane-Golgi membrane (r_3796)
   diglyceride (1-18:1, 2-18:1) [endoplasmic reticulum membrane] <=> diglyceride (1-18:1, 2-18:1) [Golgi membrane]

9. phosphatidate (1-16:0, 2-16:1) transport, ER membrane-Golgi membrane (r_3797)
   phosphatidate (1-16:0, 2-16:1) [endoplasmic reticulum membrane] <=> phosphatidate (1-16:0, 2-16:1) [Golgi membrane]

10. phosphatidate (1-16:1, 2-16:1) transport, ER membrane-Golgi membrane (r_3798)
   phosphatidate (1-16:1, 2-16:1) [endoplasmic reticulum membrane] <=> phosphatidate (1-16:1, 2-16:1) [Golgi membrane]

11. phosphatidate (1-18:0, 2-16:1) transport, ER membrane-Golgi membrane (r_3799)
   phosphatidate (1-18:0, 2-16:1) [endoplasmic reticulum membrane] <=> phosphatidate (1-18:0, 2-16:1) [Golgi membrane]

12. phosphatidate (1-18:1, 2-16:1) transport, ER membrane-Golgi membrane (r_3800)
   phosphatidate (1-18:1, 2-16:1) [endoplasmic reticulum membrane] <=> phosphatidate (1-18:1, 2-16:1) [Golgi membrane]

13. phosphatidate (1-16:0, 2-18:1) transport, ER membrane-Golgi membrane (r_3801)
   phosphatidate (1-16:0, 2-18:1) [endoplasmic reticulum membrane] <=> phosphatidate (1-16:0, 2-18:1) [Golgi membrane]

14. phosphatidate (1-16:1, 2-18:1) transport, ER membrane-Golgi membrane (r_3802)
   phosphatidate (1-16:1, 2-18:1) [endoplasmic reticulum membrane] <=> phosphatidate (1-16:1, 2-18:1) [Golgi membrane]

15. phosphatidate (1-18:0, 2-18:1) transport, ER membrane-Golgi membrane (r_3803)
   phosphatidate (1-18:0, 2-18:1) [endoplasmic reticulum membrane] <=> phosphatidate (1-18:0, 2-18:1) [Golgi membrane]

16. phosphatidate (1-18:1, 2-18:1) transport, ER membrane-Golgi membrane (r_3804)
   phosphatidate (1-18:1, 2-18:1) [endoplasmic reticulum membrane] <=> phosphatidate (1-18:1, 2-18:1) [Golgi membrane]

17. 1-phosphatidyl-1D-myo-inositol (1-16:0, 2-16:1) transport, ER membrane-Golgi membrane (r_3805)
   1-phosphatidyl-1D-myo-inositol (1-16:0, 2-16:1) [endoplasmic reticulum membrane] <=> 1-phosphatidyl-1D-myo-inositol (1-16:0, 2-16:1) [Golgi membrane]

18. 1-phosphatidyl-1D-myo-inositol (1-16:1, 2-16:1) transport, ER membrane-Golgi membrane (r_3806)
   1-phosphatidyl-1D-myo-inositol (1-16:1, 2-16:1) [endoplasmic reticulum membrane] <=> 1-phosphatidyl-1D-myo-inositol (1-16:1, 2-16:1) [Golgi membrane]

19. 1-phosphatidyl-1D-myo-inositol (1-18:0, 2-16:1) transport, ER membrane-Golgi membrane (r_3807)
   1-phosphatidyl-1D-myo-inositol (1-18:0, 2-16:1) [endoplasmic reticulum membrane] <=> 1-phosphatidyl-1D-myo-inositol (1-18:0, 2-16:1) [Golgi membrane]

20. 1-phosphatidyl-1D-myo-inositol (1-18:1, 2-16:1) transport, ER membrane-Golgi membrane (r_3808)
   1-phosphatidyl-1D-myo-inositol (1-18:1, 2-16:1) [endoplasmic reticulum membrane] <=> 1-phosphatidyl-1D-myo-inositol (1-18:1, 2-16:1) [Golgi membrane]

21. 1-phosphatidyl-1D-myo-inositol (1-16:0, 2-18:1) transport, ER membrane-Golgi membrane (r_3809)
   1-phosphatidyl-1D-myo-inositol (1-16:0, 2-18:1) [endoplasmic reticulum membrane] <=> 1-phosphatidyl-1D-myo-inositol (1-16:0, 2-18:1) [Golgi membrane]

22. 1-phosphatidyl-1D-myo-inositol (1-16:1, 2-18:1) transport, ER membrane-Golgi membrane (r_3810)
   1-phosphatidyl-1D-myo-inositol (1-16:1, 2-18:1) [endoplasmic reticulum membrane] <=> 1-phosphatidyl-1D-myo-inositol (1-16:1, 2-18:1) [Golgi membrane]

23. 1-phosphatidyl-1D-myo-inositol (1-18:0, 2-18:1) transport, ER membrane-Golgi membrane (r_3811)
   1-phosphatidyl-1D-myo-inositol (1-18:0, 2-18:1) [endoplasmic reticulum membrane] <=> 1-phosphatidyl-1D-myo-inositol (1-18:0, 2-18:1) [Golgi membrane]

24. 1-phosphatidyl-1D-myo-inositol (1-18:1, 2-18:1) transport, ER membrane-Golgi membrane (r_3812)
   1-phosphatidyl-1D-myo-inositol (1-18:1, 2-18:1) [endoplasmic reticulum membrane] <=> 1-phosphatidyl-1D-myo-inositol (1-18:1, 2-18:1) [Golgi membrane]